Cardiolipin Biosynthesis CL(10:0/a-21:0/a-21:0/23:0) (SMP0180103)

Organism: Homo sapiens
Category: Metabolic

Description:
Cardiolipin (CL) is an important component of the inner mitochondrial membrane where it constitutes about 20% of the total lipid composition. It is essential for the optimal function of numerous enzymes that are involved in mitochondrial energy metabolism (Wikipedia). Cardiolipin biosynthesis occurs mainly in the mitochondria, but there also exists an alternative synthesis route for CDP-diacylglycerol that takes place in the endoplasmic reticulum. This second route may supplement this pathway. All membrane-localized enzymes are coloured dark green in the image. First, dihydroxyacetone phosphate (or glycerone phosphate) from glycolysis is used by the cytosolic enzyme glycerol-3-phosphate dehydrogenase [NAD(+)] to synthesize sn-glycerol 3-phosphate. Second, the mitochondrial outer membrane enzyme glycerol-3-phosphate acyltransferase esterifies an acyl-group to the sn-1 position of sn-glycerol 3-phosphate to form 1-acyl-sn-glycerol 3-phosphate (lysophosphatidic acid or LPA). Third, the enzyme 1-acyl-sn-glycerol-3-phosphate acyltransferase converts LPA into phosphatidic acid (PA or 1,2-diacyl-sn-glycerol 3-phosphate) by esterifying an acyl-group to the sn-2 position of the glycerol backbone. PA is then transferred to the inner mitochondrial membrane to continue cardiolipin synthesis. Fourth, magnesium-dependent phosphatidate cytidylyltransferase catalyzes the conversion of PA into CDP-diacylglycerol. Fifth, CDP-diacylglycerol--glycerol-3-phosphate 3-phosphatidyltransferase synthesizes phosphatidylglycerophosphate (PGP). Sixth, phosphatidylglycerophosphatase and protein-tyrosine phosphatase dephosphorylates PGP to form phosphatidylglycerol (PG). Last, cardiolipin synthase catalyzes the synthesis of cardiolipin by transferring a phosphatidyl group from a second CDP-diacylglycerol to PG. It requires a divalent metal cation cofactor.

References:
PMID 16678169, PMID 21173190, PMID 22409430, PMID 18238778, PMID 16460752, PMID 24549054, PMID 7772607, PMID 14702039, PMID 17974005